Cardiolipin Biosynthesis CL(i-15:0/i-16:0/i-17:0/19:0) (PW604479)

Organism: Bos taurus
Category: Metabolic
Propagated by homology from PW466042

Description
Cardiolipin (CL) is an important component of the inner mitochondrial membrane where it constitutes about 20% of the total lipid composition. It is essential for the optimal function of numerous enzymes that are involved in mitochondrial energy metabolism (Wikipedia). Cardiolipin biosynthesis occurs mainly in the mitochondria, but there also exists an alternative synthesis route for CDP-diacylglycerol that takes place in the endoplasmic reticulum. This second route may supplement this pathway. All membrane-localized enzymes are coloured dark green in the image. First, dihydroxyacetone phosphate (or glycerone phosphate) from glycolysis is used by the cytosolic enzyme glycerol-3-phosphate dehydrogenase [NAD(+)] to synthesize sn-glycerol 3-phosphate. Second, the mitochondrial outer membrane enzyme glycerol-3-phosphate acyltransferase esterifies an acyl-group to the sn-1 position of sn-glycerol 3-phosphate to form 1-acyl-sn-glycerol 3-phosphate (lysophosphatidic acid or LPA). Third, the enzyme 1-acyl-sn-glycerol-3-phosphate acyltransferase converts LPA into phosphatidic acid (PA or 1,2-diacyl-sn-glycerol 3-phosphate) by esterifying an acyl-group to the sn-2 position of the glycerol backbone. PA is then transferred to the inner mitochondrial membrane to continue cardiolipin synthesis. Fourth, magnesium-dependent phosphatidate cytidylyltransferase catalyzes the conversion of PA into CDP-diacylglycerol. Fifth, CDP-diacylglycerol--glycerol-3-phosphate 3-phosphatidyltransferase synthesizes phosphatidylglycerophosphate (PGP). Sixth, phosphatidylglycerophosphatase and protein-tyrosine phosphatase dephosphorylates PGP to form phosphatidylglycerol (PG). Last, cardiolipin synthase catalyzes the synthesis of cardiolipin by transferring a phosphatidyl group from a second CDP-diacylglycerol to PG. It requires a divalent metal cation cofactor.

Reactions among these elements
1. Dihydroxyacetone phosphate + NADH => Glycerol 3-phosphate + NAD; catalysed by Glycerol-3-phosphate dehydrogenase [NAD(+)], cytoplasmic (GPD1)
2. Isopentadecanoyl-CoA + Glycerol 3-phosphate => Coenzyme A + LysoPA(i-15:0/0:0); catalysed by Glycerol-3-phosphate acyltransferase

Proteins
Glycerol-3-phosphate dehydrogenase [NAD(+)], cytoplasmic (GPD1, Q5EA88); Glycerol-3-phosphate dehydrogenase [NAD(+)], cytoplasmic (GPD1, Q2HJE6); Phosphatidate cytidylyltransferase 2 (CDS2, A0JNC1); CDP-diacylglycerol--glycerol-3-phosphate 3-phosphatidyltransferase, mitochondrial (PGS1, Q2KJ28); Glycerol-3-phosphate acyltransferase; 1-Acyl-sn-glycerol-3-phosphate acyltransferase epsilon; Phosphatidylglycerophosphatase and protein-tyrosine phosphatase 1; Cardiolipin synthase

Genes in the diagram
GPAM, AGPAT4, PTPMT1, CRLS1

Metabolites
CDP-DG(i-15:0/i-16:0); Coenzyme A; Cytidine monophosphate; Cytidine triphosphate; Dihydroxyacetone phosphate; Glycerol 3-phosphate; Hydrogen Ion; Isohexadecanoyl-CoA; Isopentadecanoyl-CoA; LysoPA(i-15:0/0:0); NAD; NADH; PG(16:0/16:0); Phosphate; Pyrophosphate; Water